Glycolysis/gluconeogenesis in Escherichia coli KTE192
Subsystem of AGORA2 Escherichia coli KTE192, a genome-scale metabolic model of Escherichia coli KTE192, version 2.01. It holds 39 reactions and 71 genes.

1. 6-phospho-beta-glucosidase (6PHBG), EC 3.2.1.86
   H2O + Salicin 6-phosphate => 2-(Hydroxymethyl)phenol + D-Glucose 6-phosphate  (cytosol)
   Genes: A13U_RS01345 or A13U_RS12455 or WP_000012592.1 or WP_001608517.1 or WP_000078750.1 or WP_000643251.1 or A13U_RS05685
   MetaNetX MNXR68225

2. alpha-D-Glucose 6-phosphate ketol-isomerase (G6PI), EC 5.3.1.9
   D-Glucose 6-phosphate <=> beta-D-glucose 6-phosphate  (cytosol)
   Genes: WP_000789981.1 or A13U_RS21520
   MetaNetX MNXR69084

3. beta-D-Glucose 6-phosphate ketol-isomerase (G6PI3), EC 5.3.1.9
   beta-D-glucose 6-phosphate <=> D-Fructose 6-phosphate  (cytosol)
   Genes: A13U_RS21520 or WP_000789981.1
   MetaNetX MNXR82946

4. Phosphofructokinase (PFK), EC 2.7.1.11
   ATP + D-Fructose 6-phosphate => ADP + D-Fructose 1,6-bisphosphate + H+  (cytosol)
   Genes: 1181738.3.2223_23.peg or 1181738.3.4516_22.peg
   MetaNetX MNXR102507

5. Fructose-Bisphosphate Aldolase (FBA), EC 4.1.2.13
   D-Fructose 1,6-bisphosphate <=> Dihydroxyacetone phosphate + Glyceraldehyde 3-phosphate  (cytosol)
   Genes: 1181738.3.2653_4.peg or 1181738.3.3429_5.peg or 1181738.3.4034_5.peg
   Rhea 14732; KEGG R01068; MetaNetX MNXR99459

6. Triose-Phosphate Isomerase (TPI), EC 5.3.1.1
   Dihydroxyacetone phosphate <=> Glyceraldehyde 3-phosphate  (cytosol)
   Genes: 1181738.3.4519_45.peg
   KEGG R01015; MetaNetX MNXR104918

7. Glyceraldehyde-3-Phosphate Dehydrogenase (GAPD), EC 1.2.1.12, 1.2.1.59
   Glyceraldehyde 3-phosphate + NAD+ + phosphate <=> 3-Phospho-D-glyceroyl phosphate + H+ + NADH  (cytosol)
   Genes: 1181738.3.1899_11.peg
   Rhea 10303; KEGG R01061; MetaNetX MNXR100040

8. Acylphosphatase (ACYP), EC 3.6.1.7
   3-Phospho-D-glyceroyl phosphate + H2O => 3-Phospho-D-glycerate + H+ + phosphate  (cytosol)
   Genes: A13U_RS14670
   KEGG R01515; MetaNetX MNXR95410

9. Phosphoglycerate Kinase (PGK), EC 2.7.2.3
   3-Phospho-D-glycerate + ATP <=> 3-Phospho-D-glyceroyl phosphate + ADP  (cytosol)
   Genes: 1181738.3.3430_30.peg
   Rhea 14804; KEGG R01512; MetaNetX MNXR102538

10. Diphosphoglyceromutase (DPGM), EC 5.4.2.4
   3-Phospho-D-glyceroyl phosphate <=> 2,3-bisphosphonato-D-glycerate(5-) + H+  (cytosol)
   Genes: A13U_RS09565
   MetaNetX MNXR97765

11. Phosphoglycerate Mutase (PGM), EC 5.4.2.1, 5.4.2.11, 5.4.2.12
   D-Glycerate 2-phosphate <=> 3-Phospho-D-glycerate  (cytosol)
   Genes: 1181738.3.1266_33.peg or 1181738.3.510_33.peg
   Rhea 15904; KEGG R01518; MetaNetX MNXR102547

12. Fructose-Bisphosphatase (FBP), EC 3.1.3.11
   D-Fructose 1,6-bisphosphate + H2O => D-Fructose 6-phosphate + phosphate  (cytosol)
   Genes: 1181738.3.277_8.peg or 1181738.3.3439_10.peg or 1181738.3.4525_10.peg
   MetaNetX MNXR99465

13. Glucose-6-Phosphate Isomerase (PGI), EC 5.3.1.9
   D-Glucose 6-phosphate <=> D-Fructose 6-phosphate  (cytosol)
   Genes: 1181738.3.58_27.peg
   MetaNetX MNXR102535

14. phosphoglucomutase (PGMT2), EC 5.4.2.2
   beta D-Glucose 1-phosphate <=> beta-D-glucose 6-phosphate  (cytosol)
   Genes: (A13U_RS13195 or WP_000775772.1) or (A13U_RS13195 or WP_000775772.1)
   MetaNetX MNXR6562

15. Phosphoglucomutase (PGMT), EC 5.4.2.2, 5.4.2.5, 5.4.2.8
   D-Glucose 1-phosphate <=> D-Glucose 6-phosphate  (cytosol)
   Genes: (A13U_RS16135 or WP_001295873.1) or (WP_000775772.1 or A13U_RS13195)
   KEGG R08639; MetaNetX MNXR102548

16. Salicin 6 phosphate glucohydrolase (6PHBG2), EC 3.2.1.86
   H2O + Salicin 6-phosphate => 2-(Hydroxymethyl)phenol + beta-D-glucose 6-phosphate  (cytosol)
   Genes: (WP_000012592.1 or A13U_RS12455 or A13U_RS01345 or A13U_RS05685 or WP_000643251.1 or WP_001608517.1 or WP_000078750.1) or (A13U_RS01345 or A13U_RS12455 or WP_000012592.1 or A13U_RS05685 or WP_000643251.1 or WP_000078750.1 or WP_001608517.1)
   MetaNetX MNXR54928

17. Arbutin 6-phosphate glucohydrolase (AB6PGH), EC 3.2.1.86
   Arbutin 6-phosphate + H2O => D-Glucose 6-phosphate + Hydroquinone  (cytosol)
   Genes: WP_001608517.1 or WP_000078750.1 or A13U_RS05685 or WP_000643251.1 or A13U_RS12455 or A13U_RS01345 or WP_000012592.1
   MetaNetX MNXR80352

18. Arbutin 6-phosphate glucohydrolase (AB6PGH2), EC 3.2.1.86
   Arbutin 6-phosphate + H2O => beta-D-glucose 6-phosphate + Hydroquinone  (cytosol)
   Genes: (WP_000012592.1 or A13U_RS12455 or A13U_RS01345 or WP_000078750.1 or WP_001608517.1 or A13U_RS05685 or WP_000643251.1) or (WP_000643251.1 or A13U_RS05685 or WP_001608517.1 or WP_000078750.1 or A13U_RS01345 or A13U_RS12455 or WP_000012592.1)
   MetaNetX MNXR79708

19. alpha-D-Hexose 1-phosphate 1,6-phosphomutase (AHPPM)
   alpha-D-Hexose 1-phosphate <=> alpha-D-Hexose 6-phosphate  (cytosol)
   Genes: A13U_RS13195 or WP_000775772.1

20. alcohol dehydrogenase (ethanol) (ALCD2x), EC 1.1.1.1, 1.1.1.71
   Ethanol + NAD+ <=> Acetaldehyde + H+ + NADH  (cytosol)
   Genes: (WP_000737366.1 or A13U_RS02125 or WP_000234748.1 or A13U_RS17655 or A13U_RS12700 or A13U_RS20295 or WP_001314371.1 or A13U_RS13550 or A13U_RS16195) or (A13U_RS16195 or WP_001314371.1 or A13U_RS13550 or WP_000234748.1 or WP_000737366.1 or A13U_RS02125 or A13U_RS20295 or A13U_RS17655 or A13U_RS12700)
   Rhea 25293; KEGG R00754; MetaNetX MNXR95725

21. Aldehyde Dehydrogenase (Acetaldehyde, NAD) (ALDD2x), EC 1.2.1.3, 1.2.1.5
   Acetaldehyde + H2O + NAD+ => Acetate + 2 H+ + NADH  (cytosol)
   Genes: WP_001608601.1 or WP_001075694.1 or WP_001065568.1 or WP_000115979.1 or WP_000153502.1
   Rhea 25297; KEGG R00710; MetaNetX MNXR95749

22. Acetyl Coenzyme A Synthetase (ACS), EC 6.2.1.1
   Acetate + ATP + CoA => Acetyl-CoA + AMP + Diphosphate  (cytosol)
   Genes: A13U_RS21260 or WP_000078223.1
   Rhea 23179; KEGG R00235; MetaNetX MNXR95413

23. pyruvate dehydrogenase (dihydrolipoamide) reversible (PDHbr), EC 2.3.1.12
   S-Acetyldihydrolipoamide + CoA <=> Acetyl-CoA + dihydrolipoamide  (cytosol)
   Genes: A13U_RS18820
   MetaNetX MNXR55828

24. pyruvate dehydrogenase (dihydrolipoamide dehydrogenase) (PDHc), EC 1.8.1.4
   dihydrolipoamide + NAD+ => H+ + lipoamide + NADH  (cytosol)
   Genes: A13U_RS18815 or A13U_RS21375 or A13U_RS18815 or A13U_RS17770
   MetaNetX MNXR55548

25. aldehyde dehydrogenase D glyceraldehyde NAD (ALDD8x)
   D-Glyceraldehyde + H2O + NAD+ => D-glycerate + 2 H+ + NADH  (cytosol)
   Genes: WP_000153502.1 or WP_000115979.1 or WP_001065568.1 or WP_001075694.1 or WP_001608601.1

26. 6-phospho-beta-glucosidase (BGLA1), EC 3.2.1.86
   6-Phospho-beta-D-glucosyl-(1,4)-D-glucose + H2O => D-Glucose 6-phosphate + D-glucose  (cytosol)
   Genes: (A13U_RS12455 or A13U_RS01345 or WP_000012592.1 or WP_001608517.1 or WP_000078750.1 or A13U_RS05685 or WP_000643251.1) or (A13U_RS12455 or A13U_RS01345 or WP_000012592.1 or WP_000643251.1 or A13U_RS05685 or WP_001608517.1 or WP_000078750.1)
   MetaNetX MNXR93692

27. aldose 1-epimerase (glucose), reversible (GALM1r), EC 5.1.3.3
   beta D-glucose <=> D-glucose  (cytosol)
   Genes: (A13U_RS15885 or WP_001167545.1) or A13U_RS15870
   MetaNetX MNXR93728

28. Hexokinase (D-Glucose:ATP) (HEX1), EC 2.7.1.1, 2.7.1.2
   ATP + D-glucose => ADP + D-Glucose 6-phosphate + H+  (cytosol)
   Genes: WP_000170355.1 or A13U_RS08005
   Rhea 17828; KEGG R00299; MetaNetX MNXR100612

29. Enolase (ENO), EC 4.2.1.11
   D-Glycerate 2-phosphate <=> H2O + Phosphoenolpyruvate  (cytosol)
   Genes: 1181738.3.3267_3.peg
   Rhea 10167; KEGG R00658; MetaNetX MNXR97932

30. Pyruvate Kinase (PYK), EC 2.7.1.40
   ADP + H+ + Phosphoenolpyruvate => ATP + Pyruvate  (cytosol)
   Genes: 1181738.3.2119_36.peg or 1181738.3.2356_36.peg
   Rhea 18160; KEGG R00200; MetaNetX MNXR103371

31. L-Lactate Dehydrogenase (LDH_L), EC 1.1.1.27
   L-lactate + NAD+ <=> H+ + NADH + Pyruvate  (cytosol)
   Genes: A13U_RS02005 or A13U_RS02005
   Rhea 23447; KEGG R00703; MetaNetX MNXR101040

32. phosphoenolpyruvate synthase (PPS), EC 2.7.9.2
   ATP + H2O + Pyruvate => AMP + 2 H+ + Phosphoenolpyruvate + phosphate  (cytosol)
   Genes: WP_000069407.1 or A13U_RS11780
   MetaNetX MNXR4414

33. fructose-1-phosphate kinase (FRUK), EC 2.7.1.56
   ATP + D-Fructose 1-phosphate => ADP + D-Fructose 1,6-bisphosphate + H+  (cytosol)
   Genes: (unknown gene and (WP_000091263.1 or A13U_RS09000)) or (A13U_RS15880 or WP_000053415.1)
   MetaNetX MNXR2301

34. Glucose-1-phosphatase, irreversible (G1PPi)
   D-Glucose 1-phosphate + H2O => D-glucose + phosphate  (cytosol)
   Genes: A13U_RS14545

35. glucose-1-phosphate adenylyltransferase (GLGC), EC 2.7.7.27
   ATP + D-Glucose 1-phosphate + H+ => ADP alpha-D-glucoside(2-) + Diphosphate  (cytosol)
   Genes: unknown gene and (WP_000253975.1 or A13U_RS02945)
   MetaNetX MNXR33815

36. ATPD-glucose 6-phosphotransferase (HEXb), EC 2.7.1.1
   ATP + beta D-glucose => ADP + beta-D-glucose 6-phosphate + H+  (cytosol)
   Genes: A13U_RS08005 or WP_000170355.1
   MetaNetX MNXR5673

37. 3-Phospho-D-erythronate hydro-lyase (PEHL)
   3-Phospho-D-erythronate <=> H2O + Phosphoenol-4-deoxy-3-tetrulosonate  (cytosol)
   Genes: A13U_RS08535 or WP_001255585.1

38. Phosphofructokinase (PFK_2), EC 2.7.1.11
   ATP + D-Tagatose 6-phosphate => ADP + H+ + D-Tagatose 1,6-biphosphate  (cytosol)
   Genes: ((WP_000091263.1 or A13U_RS09000) and unknown gene) or A13U_RS00305 or (A13U_RS15880 or WP_000053415.1)
   MetaNetX MNXR4173

39. phosphoglucose isomerase (PGLUI)
   Kanosamine 6-phosphate <=> Aminofructose 6-phosphate  (cytosol)
   Genes: WP_001608541.1